gapfilled_cpd00087_c0 (C-CoMP-STC/GEM-mit1002): Lysine degradation
Organism: an organism or community that the file does not name
10 reactions and 2 genes.
The model file names no subsystems; reactions are grouped by the subsystem or pathway that their identifiers have in BiGG, VMH, KEGG or MetaCyc, so a group may be only a fragment of its pathway.

1. L-Lysine 2,3-aminomutase (rxn00321_c0), EC 5.4.3.2
   L-Lysine ⇌ L-beta-Lysine  (cytosol)
   Genes: 661

2. Butanoyl-CoA:(acceptor) 2,3-oxidoreductase (rxn00868_c0), EC 1.3.1.44, 1.3.8.1
   NADH + H+ + Crotonyl-CoA → NAD + Butyryl-CoA  (cytosol)
   Genes: 3377

3. Butanoyl-CoA:acetoacetate CoA-transferase (rxn00994_c0), EC 2.8.3.9
   Butyryl-CoA + Acetoacetate ⇌ Butyrate + Acetoacetyl-CoA  (cytosol)

4. 6-Amino-2-oxohexanoate cyclation (rxn02916_c0)
   2-Oxo-6-aminocaproate → H2O + H+ + delta1-Piperideine-2-carboxylate  (cytosol)

5. 5-Aminopentanamide amidohydrolase (rxn01630_c0), EC 3.5.1.30
   H2O + 5-Aminopentanamide → NH3 + 5-Aminopentanoate  (cytosol)

6. 5-Aminopentanoate:2-oxoglutarate aminotransferase (rxn01631_c0), EC 2.6.1.48
   2-Oxoglutarate + 5-Aminopentanoate ⇌ L-Glutamate + 5-Oxopentanoate  (cytosol)

7. glutarate-semialdehyde:NAD+ oxidoreductase (rxn01729_c0), EC 1.2.1.20
   H2O + NAD + 5-Oxopentanoate ⇌ NADH + 2 H+ + Glutarate  (cytosol)

8. L-Pipecolate:oxygen 1,6-oxidoreductase (rxn01580_c0), EC 1.5.3.7
   O2 + L-Pipecolate → H2O2 + H+ + delta1-Piperideine-6-L-carboxylate  (cytosol)

9. lysine racemase (rxn00320_c0), EC 5.1.1.5, 5.1.1.9
   L-Lysine ⇌ D-Lysine  (cytosol)

10. L-lysine carboxy-lyase (cadaverine-forming) (rxn00322_c0), EC 4.1.1.18
   L-Lysine + H+ → CO2 + Cadaverine  (cytosol)